Proteasome - Methanothermobacter sp. THM-2
KEGG pathway metj03050
Organism: Methanothermobacter sp. THM-2 (Prokaryotes > Archaea > Methanobacteriota > Methanothermobacter)
Genes are placed on KEGG's reference pathway by orthology. The organism may not use every step.
Only part of this genome's gene assignments is listed here.
Class: Genetic Information Processing > Folding, sorting and degradation

[Genes]
* FZP68_00975: proteasome-activating nucleotidase [K03420]
* psmA (FZP68_01185): archaeal proteasome endopeptidase complex subunit alpha [K03432; EC 3.4.25.1]
* psmB (FZP68_03030): archaeal proteasome endopeptidase complex subunit beta [K03433; EC 3.4.25.1]
